pairedModel_1A01_Kbase.sbml_6B07_Kbase (ashi198/FBA_analysis): genome-scale metabolic model of an organism or community that the file does not name
File pairedModel_1A01_Kbase.sbml_6B07_Kbase.sbml.mat in the GitHub repository ashi198/FBA_analysis.

The model has 2762 reactions, 2500 metabolites and 0 genes. Metabolites by compartment: cytosol_0 2122, extracellular space 227, compartment u 151.
The model file names no subsystems; reactions are grouped by the subsystem or pathway that their identifiers have in BiGG, VMH, KEGG or MetaCyc, so a group may be only a fragment of its pathway.

Subsystems (reactions, genes):
- Reactions with no subsystem: 2108, 0
- Transport: 268, 0
- Transport, intercellular: 227, 0
- Exchange: 151, 0
- Exchange and demand reactions: 6, 0
- Demand: 2, 0

Biomass reaction GramNegativeBiomass auto biomass: 40.1102 ATP + 0.50987 Glycine + 0.00280616 GSH + 0.179456 L Serine + 0.00280616 CoA + 0.00280616 UDP N acetylglucosamine + 35.5403 H2O + 0.219088 L Glutamate + 0.0761465 L Cysteine + 0.0140991 dCTP + 0.00280616 TPP + 0.00280616 ACP + DNA replication + 0.00280616 Ubiquinone 8 + 0.00280616 NAD + 0.200831 L Aspartate + 0.135407 GTP + 0.00280616 Sulfate + 0.0841036 CTP + 0.00280616 10 Formyltetrahydrofolate + 0.00280616 NADP + 0.00280616 FAD + 0.00280616 Menaquinone 8 + 0.00280616 5 Methyltetrahydrofolate + 0.00280616 S Adenosyl L methionine + 0.0179443 dATP + 0.154519 L Phenylalanine + 0.184355 L Proline + 0.00280616 Pyridoxal phosphate + 0.0792636 L Histidine + 0.219088 L Glutamine + 0.200831 L Asparagine + 0.0311453 phosphatidylethanolamine dioctadecanoyl + 0.427934 L Alanine + 0.0311453 Phosphatidylglycerol dioctadecanoyl + 0.0250106 Bactoprenyl diphosphate + 0.00280616 2 Demethylmenaquinone 8 + 0.00280616 Ca2 plus + 0.00280616 Cu2 plus + 0.00280616 Tetrahydrofolate + 0.246697 L Arginine + 0.00280616 Riboflavin + 0.0908319 UTP + 0.0179443 TTP + 0.0140991 dGTP + 0.00280616 K plus + 0.120677 L Tyrosine + 0.127801 L Methionine + 0.00280616 Heme + 0.00280616 FMN + 0.241799 L Isoleucine + 0.00280616 Zn2 plus + 0.211073 L Threonine + RNA transcription + 0.00280616 Spermidine + 0.352233 L Valine + 0.375389 L Leucine + 0.285438 L Lysine + 0.00280616 BIOT + Protein biosynthesis + 0.00280616 Putrescine + 0.0472019 L Tryptophan + 0.00280616 fe3 + 0.00280616 Mg + 0.00280616 Fe2 plus + 0.00280616 Co2 plus + 0.00280616 Calomide + 0.00280616 Siroheme + 0.0250106 Peptidoglycan polymer n subunits + 0.00280616 Cl + 0.00280616 Mn2 plus + 0.0311453 Stearoylcardiolipin B subtilis + 0.0250106 core oligosaccharide lipid A => 0.484605 PPi + 40 H plus + 40 ADP + 39.9972 Phosphate + 0.00280616 apo ACP + 0.00280616 Cobinamide + 0.00280616 Dimethylbenzimidazole + 0.0250106 Peptidoglycan polymer n 1 subunits + Biomass

Biomass reaction GramNegativeBiomass auto biomass: 0.00280616 TPP + 0.179456 L Serine + 0.00280616 CoA + 40.1102 ATP + 0.00280616 UDP N acetylglucosamine + 0.00280616 NAD + 0.00280616 FAD + 0.0115366 dCTP + 0.00280616 NADP + 35.5403 H2O + 0.00280616 ACP + DNA replication + 0.00280616 Ubiquinone 8 + 0.50987 Glycine + 0.200831 L Aspartate + 0.135407 GTP + 0.00280616 Sulfate + 0.0841036 CTP + 0.0761465 L Cysteine + 0.219088 L Glutamate + 0.00280616 10 Formyltetrahydrofolate + 0.00280616 5 Methyltetrahydrofolate + 0.00280616 S Adenosyl L methionine + 0.0205094 dATP + 0.154519 L Phenylalanine + 0.427934 L Alanine + 0.00280616 Pyridoxal phosphate + 0.0792636 L Histidine + 0.219088 L Glutamine + 0.200831 L Asparagine + 0.00280616 Menaquinone 8 + 0.00280616 2 Demethylmenaquinone 8 + 0.0311453 phosphatidylethanolamine dioctadecanoyl + 0.00280616 Cu2 plus + 0.00280616 Tetrahydrofolate + 0.246697 L Arginine + 0.0908319 UTP + 0.0205094 TTP + 0.184355 L Proline + 0.0115366 dGTP + 0.00280616 K plus + 0.120677 L Tyrosine + 0.127801 L Methionine + 0.00280616 Heme + 0.00280616 Riboflavin + 0.00280616 FMN + 0.241799 L Isoleucine + 0.211073 L Threonine + RNA transcription + 0.375389 L Leucine + 0.00280616 BIOT + Protein biosynthesis + 0.0472019 L Tryptophan + 0.285438 L Lysine + 0.00280616 Mg + 0.00280616 Fe2 plus + 0.00280616 fe3 + 0.00280616 Mn2 plus + 0.00280616 Co2 plus + 0.00280616 Putrescine + 0.00280616 GSH + 0.00280616 Calomide + 0.352233 L Valine + 0.00280616 Siroheme + 0.0250106 Bactoprenyl diphosphate + 0.0250106 Peptidoglycan polymer n subunits + 0.00280616 Cl + 0.00280616 Zn2 plus + 0.0250106 core oligosaccharide lipid A + 0.0311453 Phosphatidylglycerol dioctadecanoyl + 0.00280616 Spermidine + 0.0311453 Stearoylcardiolipin B subtilis + 0.00280616 Ca2 plus => 0.48461 PPi + 40 H plus + 40 ADP + 39.9972 Phosphate + 0.00280616 apo ACP + 0.00280616 Cobinamide + 0.0250106 Peptidoglycan polymer n 1 subunits + 0.00280616 Dimethylbenzimidazole + Biomass